Thiamine metabolism in Sinorhizobium meliloti Rm41
Subsystem of Path2Models BMID000000142672, a genome-scale metabolic model of Sinorhizobium meliloti Rm41. It holds 10 reactions and 9 genes.
The model assigns no subsystems; reactions are grouped by the KEGG pathway of their KEGG reaction, so a group may be only a fragment of its pathway. Arrows are two-way because the pipeline did not curate directions.

1. ATP:thiamine-diphosphate phosphotransferase, EC 2.7.4.15, 2.7.6.2
   Thiamin triphosphate + ADP <=> ATP + Thiamine diphosphate  (intracellular)
   Genes: BN406_03051

2. ATP:thiamine diphosphotransferase, EC 2.7.6.2
   H(+) + AMP + Thiamine diphosphate <=> ATP + Thiamine  (intracellular)
   Genes: BN406_03051

3. Thiamin-triphosphate phosphohydrolase, EC 3.6.1.28
   Thiamin triphosphate + H2O <=> H(+) + Thiamine diphosphate + phosphate  (intracellular)
   Genes: BN406_03051

4. glycine oxidase, EC 1.4.3.19
   2-iminoacetate <=> glycine  (intracellular)
   Genes: BN406_05180

5. L-cysteine:[ThiI] sulfurtransferase, EC 2.8.1.7
   L-cysteine zwitterion + [Enzyme]-cysteine <=> L-alanine zwitterion + [Enzyme]-S-sulfanylcysteine  (intracellular)
   Genes: BN406_01474 or BN406_01478

6. ATP:4-amino-2-methyl-5-phosphomethylpyrimidine phosphotransferase, EC 2.7.4.7
   2-Methyl-4-amino-5-hydroxymethylpyrimidine diphosphate + ADP <=> ATP + 4-amino-2-methyl-5-phosphonatomethylpyrimidine(2-)  (intracellular)
   Genes: BN406_05582

7. ATP:4-amino-5-hydroxymethyl-2-methylpyrimidine 5-phosphotransferase, EC 2.7.1.49
   H(+) + ADP + 4-amino-2-methyl-5-phosphonatomethylpyrimidine(2-) <=> ATP + 4-amino-5-hydroxymethyl-2-methylpyrimidine  (intracellular)
   Genes: BN406_05582

8. R03472
   4-amino-5-hydroxymethyl-2-methylpyrimidine <=> 5-amino-1-(5-phosphonato-D-ribosyl)imidazol-3-ium  (intracellular)
   Genes: BN406_05181

9. 2-methyl-4-amino-5-hydroxymethylpyrimidine-diphosphate:4-methyl-5-(2-phosphoethyl)-thiazole 2-methyl-4-aminopyridine-5-methenyltransferase, EC 2.5.1.3
   H(+) + 2-Methyl-4-amino-5-hydroxymethylpyrimidine diphosphate + 4-methyl-5-(2-phosphonatooxyethyl)thiazole(2-) <=> diphosphate(3-) + thiamine(1+) monophosphate(2-)  (intracellular)
   Genes: BN406_02638 or BN406_05177

10. 1-Deoxy-D-xylulose-5-phosphate pyruvate-lyase (carboxylating), EC 2.2.1.7
   H(+) + pyruvate + D-glyceraldehyde 3-phosphate <=> CO(2) + 1-deoxy-D-xylulose 5-phosphate(2-)  (intracellular)
   Genes: BN406_00535